EMBL GEMs Prevotella disiens JCM 6334 ATCC 29426: Methionine Metabolism
Organism: Prevotella disiens JCM 6334 ATCC 29426
8 reactions and 4 genes.
The model file names no subsystems; reactions are grouped by the subsystem or pathway that their identifiers have in BiGG, VMH, KEGG or MetaCyc, so a group may be only a fragment of its pathway.

1. S-adenosylhomocysteine nucleosidase (AHCYSNS), EC 3.2.2.9
   S-Adenosyl-L-homocysteine + H2O → Adenine + S-Ribosyl-L-homocysteine  (cytosol)
   Genes: DYI03_RS07570

2. S-ribosylhomocysteine cleavage enzyme (RHCCE), EC 4.4.1.21
   S-Ribosyl-L-homocysteine → 4,5-dihydroxy-2,3-pentanedione + L-Homocysteine  (cytosol)
   Genes: DYI03_RS07565

3. 4,5-dihydroxy-2,3-pentanedione cyclization (spontaneous) (DHPTDCs)
   4,5-dihydroxy-2,3-pentanedione → H2O + 4-hydroxy-5-methyl-3(2H)-furanone  (cytosol)
   Genes: none (spontaneous)

4. Cystathionine beta synthase (CYSTS), EC 4.2.1.22
   L-Homocysteine + L-Serine → L-Cystathionine + H2O  (cytosol)

5. Cystathionine b-lyase (CYSTL), EC 4.4.1.8
   L-Cystathionine + H2O → L-Homocysteine + Ammonium + Pyruvate  (cytosol)
   Genes: DYI03_RS02135

6. METS (METS_1), EC 2.1.1.13
   5-Methyltetrahydrofolate + L-Homocysteine → L-Methionine + 5,6,7,8-Tetrahydrofolate  (cytosol)

7. Methionine adenosyltransferase (METAT), EC 2.5.1.6
   ATP + H2O + L-Methionine → S-Adenosyl-L-methionine + Phosphate + Diphosphate  (cytosol)
   Genes: metK

8. Cytosine 5 methyltransferase (CYTOM), EC 2.1.1.37
   S-Adenosyl-L-methionine + Cytosine ⇌ S-Adenosyl-L-homocysteine + H+ + 5-Methylcytosine  (cytosol)